Cofactor and Prosthetic Group Biosynthesis in an organism or community that the file does not name
Subsystem of CP045349 (sDiegoMart/coralme), a genome-scale metabolic model of an organism or community that the file does not name. It holds 124 reactions and 116 genes.
The model file names no subsystems; reactions are grouped by the subsystem or pathway that their identifiers have in BiGG, VMH, KEGG or MetaCyc, so a group may be only a fragment of its pathway.

1. 5-amino-6-(5-phosphoribosylamino)uracil reductase, EC 1.1.1.193, 3.5.4.26
   H+ + NADPH + 5-Amino-6-(5'-phosphoribosylamino)uracil => NADP+ + 5-Amino-6-(5'-phosphoribitylamino)uracil  (cytosol)
   Genes: G_PA14_11400 [FIV02_20820]
   Rhea 17845, 17846; KEGG R03458; MetaNetX MNXR95898

2. Pyrimidine phosphatase, EC 3.1.3.104, 3.1.3.-
   H2O + 5-Amino-6-(5'-phosphoribitylamino)uracil => Phosphate + 4-(1-D-Ribitylamino)-5-aminouracil  (cytosol)
   Rhea 25199, 25200; KEGG R07280; MetaNetX MNXR96145

3. Riboflavin synthase, EC 2.5.1.78, 2.5.1.9
   3,4-dihydroxy-2-butanone 4-phosphate + 4-(1-D-Ribitylamino)-5-aminouracil => Phosphate + 2 H2O + 6,7-Dimethyl-8-(1-D-ribityl)lumazine  (cytosol)
   Genes: G_PA14_11430 [FIV02_20805]
   KEGG R04457; MetaNetX MNXR97501

4. Riboflavin synthase, EC 2.5.1.9
   2 6,7-Dimethyl-8-(1-D-ribityl)lumazine => Riboflavin + 4-(1-D-Ribitylamino)-5-aminouracil  (cytosol)
   Genes: G_PA14_11410 [FIV02_20815]
   Rhea 20772, 20773; KEGG R00066; MetaNetX MNXR103430

5. Riboflavin kinase, EC 2.7.1.26, 2.7.7.2
   ATP + Riboflavin => ADP + H+ + FMN  (cytosol)
   Genes: G_PA14_60380 [FIV02_04915]
   Rhea 14357, 14358; KEGG R00549; MetaNetX MNXR103429

6. FMN adenylyltransferase, EC 2.7.7.2, 2.7.1.26
   ATP + H+ + FMN => Diphosphate + FAD  (cytosol)
   Genes: G_PA14_60380 [FIV02_04915]
   Rhea 17237, 17238; KEGG R00161; MetaNetX MNXR95501

7. FMN reductase, EC 1.5.1.38
   H+ + NADPH + FMN => NADP+ + Reduced FMN  (cytosol)
   Genes: G_PA14_19530 [FIV02_22885]

8. L-aspartate oxidase, EC 1.4.3.16
   O2 + L-Aspartate => Hydrogen peroxide + H+ + Iminoaspartate  (cytosol)
   Genes: G_PA14_54450 [FIV02_07350]
   Rhea 25876, 25877; KEGG R00481; MetaNetX MNXR96094

9. Quinolinate synthase, EC 2.5.1.72
   Dihydroxyacetone phosphate + Iminoaspartate => Phosphate + 2 H2O + Quinolinate  (cytosol)
   Genes: G_PA14_51330 [FIV02_06445]
   Rhea 25888, 25889; KEGG R04292; MetaNetX MNXR103400

10. Nicotinate-nucleotide diphosphorylase (carboxylating), EC 2.4.2.19
   2 H+ + 5-Phospho-alpha-D-ribose 1-diphosphate + Quinolinate => Diphosphate + CO2 + Nicotinate D-ribonucleotide  (cytosol)
   Genes: G_PA14_58700 [FIV02_04050]
   Rhea 12733, 12734; KEGG R03348; MetaNetX MNXR101980

11. Nicotinate-nucleotide dimethylbenzimidazole phosphoribosyltransferase, EC 2.4.2.21
   Nicotinate D-ribonucleotide + 5,6-Dimethylbenzimidazole => H+ + Nicotinate + N1-(5-Phospho-alpha-D-ribosyl)-5,6-dimethylbenzimidazole  (cytosol)
   Genes: G_PA14_47670 [FIV02_09045]
   Rhea 11196, 11197; KEGG R04148; MetaNetX MNXR101979

12. Alpha-ribazole 5-phosphate phosphatase, EC 3.1.3.73
   H2O + N1-(5-Phospho-alpha-D-ribosyl)-5,6-dimethylbenzimidazole => Phosphate + N1-(alpha-D-ribosyl)-5,6-dimethylbenzimidazole  (cytosol)
   Genes: G_PA14_47660 [FIV02_09050]
   Rhea 24456, 24457; KEGG R04594; MetaNetX MNXR104116

13. Adenosylcobalamin 5'-phosphate synthase, EC 2.7.8.26
   N1-(alpha-D-ribosyl)-5,6-dimethylbenzimidazole + Adenosine-GDP-cobinamide => H+ + GMP + Adenosylcobalamin  (cytosol)
   Genes: G_PA14_47650 [FIV02_09055]
   KEGG R05223; MetaNetX MNXR95469

14. Nicotinic acid mononucleotide pyrophosphorylase, EC 6.3.4.21
   ATP + H2O + 5-Phospho-alpha-D-ribose 1-diphosphate + Nicotinate => ADP + Phosphate + Diphosphate + Nicotinate D-ribonucleotide  (cytosol)
   Genes: G_PA14_64960 [FIV02_07095] or G_PA14_64960 [FIV02_07095]
   Rhea 36163, 36164; KEGG R01724; MetaNetX MNXR101909

15. Chorismate pyruvate lyase, EC 4.1.3.40
   Chorismate => Pyruvate + 4-Hydroxybenzoate  (cytosol)
   Genes: G_PA14_70720 [FIV02_23505]
   Rhea 16505, 16506; KEGG R01302; MetaNetX MNXR96711

16. Hydroxybenzoate octaprenyltransferase, EC 2.5.1.39
   4-Hydroxybenzoate + All-trans-Octaprenyl diphosphate => Diphosphate + 3-Octaprenyl-4-hydroxybenzoate  (cytosol)
   Genes: G_PA14_70730 [FIV02_23500]
   Rhea 27782, 27783; KEGG R05615; MetaNetX MNXR100566

17. Octaprenyl-hydroxybenzoate decarboxylase, EC 4.1.1.98
   H+ + 3-Octaprenyl-4-hydroxybenzoate => CO2 + 2-Octaprenylphenol  (cytosol)
   Genes: G_PA14_69150 [FIV02_01590] and G_PA14_11860 [FIV02_20420]
   Rhea 27778, 27779; KEGG R04986; MetaNetX MNXR102201

18. 2-Octaprenylphenol hydroxylase
   0.5 O2 + 2-Octaprenylphenol => 2-Octaprenyl-6-hydroxyphenol  (cytosol)
   Genes: G_PA14_66920 [FIV02_02590]
   MetaNetX MNXR102203

19. 1-deoxy-D-xylulose 5-phosphate synthase, EC 2.2.1.7
   H+ + Pyruvate + Glyceraldehyde 3-phosphate => CO2 + 1-deoxy-D-xylulose 5-phosphate  (cytosol)
   Genes: G_PA14_11550 [PA14_11550]
   Rhea 12605, 12606; KEGG R05636; MetaNetX MNXR97831

20. 1-deoxy-D-xylulose reductoisomerase, EC 1.1.1.267
   H+ + NADPH + 1-deoxy-D-xylulose 5-phosphate => NADP+ + 2-C-methyl-D-erythritol 4-phosphate  (cytosol)
   Genes: G_PA14_17130 [FIV02_16415]
   Rhea 13717, 13718; KEGG R05688; MetaNetX MNXR97830

21. 2-C-methyl-D-erythritol 4-phosphate cytidylyltransferase, EC 2.7.7.60
   H+ + CTP + 2-C-methyl-D-erythritol 4-phosphate => Diphosphate + 4-(cytidine 5'-diphospho)-2-C-methyl-D-erythritol  (cytosol)
   Genes: G_PA14_17340 [FIV02_16335]
   Rhea 13429, 13430; KEGG R05633; MetaNetX MNXR96807

22. 4-(cytidine 5'-diphospho)-2-C-methyl-D-erythritol kinase, EC 2.7.1.148
   ATP + 4-(cytidine 5'-diphospho)-2-C-methyl-D-erythritol => ADP + H+ + 2-phospho-4-(cytidine 5'-diphospho)-2-C-methyl-D-erythritol  (cytosol)
   Genes: G_PA14_61750 [FIV02_05285]
   Rhea 18437, 18438; KEGG R05634; MetaNetX MNXR96558

23. 2-C-methyl-D-erythritol 2,4-cyclodiphosphate synthase, EC 4.6.1.12
   2-phospho-4-(cytidine 5'-diphospho)-2-C-methyl-D-erythritol => CMP + 2-C-methyl-D-erythritol 2,4-cyclodiphosphate  (cytosol)
   Genes: G_PA14_17420 [FIV02_16310]
   Rhea 23864, 23865; KEGG R05637; MetaNetX MNXR101424

24. 2C-methyl-D-erythritol 2,4 cyclodiphosphate dehydratase, EC 1.17.7.1, 1.17.7.3
   NADH + 2-C-methyl-D-erythritol 2,4-cyclodiphosphate => H2O + NAD+ + 1-hydroxy-2-methyl-2-(E)-butenyl 4-diphosphate  (cytosol)
   Genes: G_PA14_14880 [FIV02_18265]
   MetaNetX MNXR101448

25. 1-hydroxy-2-methyl-2-(E)-butenyl 4-diphosphate reductase (dmpp), EC 1.17.1.2
   H+ + NADH + 1-hydroxy-2-methyl-2-(E)-butenyl 4-diphosphate => H2O + NAD+ + Dimethylallyl diphosphate  (cytosol)
   Genes: G_PA14_60330 [FIV02_04935]
   MetaNetX MNXR97524

26. Dimethylallyltranstransferase, EC 2.5.1.1, 2.5.1.10, 2.5.1.29
   Isopentenyl diphosphate + Dimethylallyl diphosphate => Diphosphate + Geranyl diphosphate  (cytosol)
   Genes: G_PA14_11560 [FIV02_20740]
   Rhea 22408, 22409; KEGG R01658; MetaNetX MNXR97512

27. Geranyltranstransferase, EC 2.5.1.10, 2.5.1.1, 2.5.1.29
   Isopentenyl diphosphate + Geranyl diphosphate => Diphosphate + Farnesyl diphosphate  (cytosol)
   Genes: G_PA14_11560 [FIV02_20740]
   Rhea 19361, 19362; KEGG R02003; MetaNetX MNXR99634

28. Heme O synthase, EC 2.5.1.-
   H2O + Farnesyl diphosphate + Protoheme => Diphosphate + Heme O  (cytosol)
   Genes: G_PA14_47150 [FIV02_07630] or G_PA14_01380 [FIV02_00715]
   Rhea 28070, 28071; KEGG R07411; MetaNetX MNXR100596

29. Octaprenyl pyrophosphate synthase, EC 2.5.1.90
   Farnesyl diphosphate + 5 Isopentenyl diphosphate => 5 Diphosphate + All-trans-Octaprenyl diphosphate  (cytosol)
   Genes: G_PA14_60470 [FIV02_19550]
   Rhea 27798, 27799; KEGG R09248; MetaNetX MNXR102153

30. Undecaprenyl diphosphate synthase, EC 2.5.1.-, 2.5.1.31
   Farnesyl diphosphate + 8 Isopentenyl diphosphate => 8 Diphosphate + Undecaprenyl diphosphate  (cytosol)
   Genes: G_PA14_17110 [FIV02_16425]
   MetaNetX MNXR105043

31. Isopentenyl-diphosphate D-isomerase, EC 5.3.3.2
   Isopentenyl diphosphate <=> Dimethylallyl diphosphate  (cytosol)
   Genes: G_PA14_64010 [FIV02_03590]
   Rhea 23287, 23284; KEGG R01123; MetaNetX MNXR100796

32. 1-hydroxy-2-methyl-2-(E)-butenyl 4-diphosphate reductase (ipdp), EC 1.17.1.2
   H+ + NADH + 1-hydroxy-2-methyl-2-(E)-butenyl 4-diphosphate => H2O + NAD+ + Isopentenyl diphosphate  (cytosol)
   Genes: G_PA14_60330 [FIV02_04935]
   MetaNetX MNXR100874

33. Pyridoxine 5'-phosphate synthase, EC 1.1.1.262, 2.6.99.2
   NAD+ + O-Phospho-4-hydroxy-L-threonine + 1-deoxy-D-xylulose 5-phosphate => Phosphate + 2 H2O + H+ + NADH + CO2 + Pyridoxine 5'-phosphate  (cytosol)
   Genes: G_PA14_07740 [FIV02_21415] and G_PA14_54290 [FIV02_07410]
   MetaNetX MNXR102439

34. Pyridoxine 5'-phosphate oxidase, EC 1.4.3.5
   O2 + Pyridoxine 5'-phosphate => Hydrogen peroxide + Pyridoxal 5'-phosphate  (cytosol)
   Genes: G_PA14_50800 [FIV02_07190]
   Rhea 15149, 15150; KEGG R00278; MetaNetX MNXR102438

35. Cyclic pyranopterin monophosphate synthase, EC 4.1.99.18
   H2O + GTP => Diphosphate + Cyclic pyranopterin monophosphate  (cytosol)
   Genes: G_PA14_13850 [FIV02_14110] and G_PA14_13230 [FIV02_05135]
   MetaNetX MNXR142714

36. Molybdopterin synthase, EC 2.8.1.12
   Cu2+ + Cyclic pyranopterin monophosphate + 2 MoaD Protein with thiocarboxylate => 5 H+ + Molybdopterin + 2 MoaD Protein with carboxylate  (cytosol)
   Genes: G_PA14_13240 [FIV02_05140] and G_PA14_13250 [FIV02_05145]
   MetaNetX MNXR143253

37. Molybdopterin synthase sulfurylase
   ATP + H+ + MoaD Protein with carboxylate => Diphosphate + MoaD Protein with bound AMP  (cytosol)
   Genes: G_PA14_61670 [FIV02_05315]
   MetaNetX MNXR101736

38. MoaD sulfuration (nadh, assumed), EC 2.8.1.7
   NADH + MoaD Protein with bound AMP + IscS with bound sulfur => NAD+ + AMP + MoaD Protein with thiocarboxylate + IscS sulfur acceptor protein  (cytosol)
   Genes: G_PA14_14730 [FIV02_18320] and G_PA14_13240 [FIV02_05140]
   MetaNetX MNXR101682

39. ISC Cysteine desulfuration, EC 2.8.1.7
   L-Cysteine + IscS sulfur acceptor protein => L-Alanine + IscS with bound sulfur  (cytosol)
   Genes: G_PA14_14730 [FIV02_18320]
   MetaNetX MNXR100790

40. 8-amino-7-oxononanoate synthase, EC 2.3.1.47
   H+ + L-Alanine + Pimeloyl-CoA <=> CoA + CO2 + 8-Amino-7-oxononanoate  (cytosol)
   Genes: G_PA14_06510 [FIV02_21785]
   Rhea 20712, 20713; KEGG R03210; MetaNetX MNXR95854

41. Adenosylmethionine-8-amino-7-oxononanoate transaminase, EC 2.6.1.62
   S-Adenosyl-L-methionine + 8-Amino-7-oxononanoate <=> 7,8-Diaminononanoate + S-Adenosyl-4-methylthio-2-oxobutanoate  (cytosol)
   Genes: G_PA14_05460 [FIV02_02125]
   Rhea 16861, 16862; KEGG R03231; MetaNetX MNXR95806

42. Dethiobiotin synthase, EC 6.3.3.3
   ATP + CO2 + 7,8-Diaminononanoate => ADP + Phosphate + 3 H+ + Dethiobiotin  (cytosol)
   Genes: G_PA14_06570 [FIV02_21770]
   Rhea 15805, 15806; KEGG R03182; MetaNetX MNXR97180

43. Biotin synthase, EC 2.8.1.6
   S-Adenosyl-L-methionine + Dethiobiotin + [2Fe-2S] iron-sulfur cluster => H+ + 5'-Deoxyadenosine + L-Methionine + Biotin + [2Fe-1S] desulfurated iron-sulfur cluster  (cytosol)
   Genes: G_PA14_06500 [FIV02_21790]
   MetaNetX MNXR96344

44. ISC [2Fe-2S] regeneration, EC 2.8.1.7
   IscU scaffold protein + [2Fe-1S] desulfurated iron-sulfur cluster + IscS with bound sulfur => 4 H+ + IscU with bound [2Fe-2S] cluster + IscS sulfur acceptor protein  (cytosol)
   Genes: G_PA14_14730 [FIV02_18320] and G_PA14_14740 [FIV02_18315]
   MetaNetX MNXR100766

45. ISC [2Fe-2S] Transfer
   4 H+ + IscU with bound [2Fe-2S] cluster => IscU scaffold protein + [2Fe-2S] iron-sulfur cluster  (cytosol)
   Genes: G_PA14_14750 [FIV02_18310] and G_PA14_14740 [FIV02_18315]
   MetaNetX MNXR100769

46. ISC [2Fe-2S] Synthesis II, EC 2.8.1.7
   FADH2 + 2 Fe2+ + IscU with bound [2Fe-2S] cluster + 2 IscS with bound sulfur => 6 H+ + FAD + 2 IscS sulfur acceptor protein + IscU with two bound [2Fe-2S] clusters  (cytosol)
   Genes: G_PA14_14730 [FIV02_18320] and G_PA14_14740 [FIV02_18315]
   MetaNetX MNXR100768

47. 5'-deoxyadenosine nuclosidase
   H2O + 5'-Deoxyadenosine => 5'-deoxyribose + Adenine  (cytosol)
   Rhea 29859, 29860; MetaNetX MNXR95069

48. Molybdopterin adenylyltransferase, EC 2.7.7.75
   ATP + H+ + Molybdopterin => Diphosphate + Adenylated molybdopterin  (cytosol)
   Genes: G_PA14_24900 [FIV02_08975]
   Rhea 31331, 31334; KEGG R09726; MetaNetX MNXR101730

49. Bis-molybdenum cofactor synthase, EC 2.10.1.1
   Molybdenum cofactor + Adenylated molybdopterin => AMP + Bis-molybdenum cofactor + Cu2+  (cytosol)
   Genes: G_PA14_24910 [FIV02_08980]
   MetaNetX MNXR138144

50. Bis-molybdopterin guanine dinucleotide synthase (single GDP), EC 2.7.7.77
   H+ + GTP + Bis-molybdenum cofactor => Diphosphate + Bis-molybdopterin mono-guanine dinucleotide  (cytosol)
   Genes: G_PA14_24890 [FIV02_08970]
   MetaNetX MNXR96315

51. Bis-molybdopterin guanine dinucleotide synthase, EC 2.7.7.77
   H+ + GTP + Bis-molybdopterin mono-guanine dinucleotide => Diphosphate + Bis-molybdopterin guanine dinucleotide  (cytosol)
   Genes: G_PA14_24890 [FIV02_08970]
   MetaNetX MNXR96316

52. Molybdenum cofactor synthase, EC 2.10.1.1
   2 H+ + Adenylated molybdopterin + Molybdate => H2O + AMP + Cu2+ + Molybdenum cofactor  (cytosol)
   Genes: G_PA14_24910 [FIV02_08980]
   MetaNetX MNXR138626

53. 3,4-Dihydroxy-2-butanone-4-phosphate synthase, EC 4.1.99.12, 3.5.4.25
   D-Ribulose 5-phosphate => H+ + Formate + 3,4-dihydroxy-2-butanone 4-phosphate  (cytosol)
   Genes: G_PA14_11420 [FIV02_20810]
   KEGG R07281; MetaNetX MNXR97178

54. Erythrose 4-phosphate dehydrogenase, EC 1.2.1.72
   H2O + NAD+ + D-Erythrose 4-phosphate <=> 2 H+ + NADH + 4-Phospho-D-erythronate  (cytosol)
   Genes: G_PA14_07170 [FIV02_02210]
   Rhea 12056, 12057; KEGG R01825; MetaNetX MNXR97842

55. Erythronate 4-phosphate (4per) dehydrogenase, EC 1.1.1.290
   NAD+ + 4-Phospho-D-erythronate <=> H+ + NADH + 2-Oxo-3-hydroxy-4-phosphobutanoate  (cytosol)
   Genes: G_PA14_46470 [FIV02_14690]
   Rhea 18829, 18830; KEGG R04210; MetaNetX MNXR102495

56. O-Phospho-4-hydroxy-L-threonine:2-oxoglutarate aminotransferase, EC 2.6.1.52
   L-Glutamate + 2-Oxo-3-hydroxy-4-phosphobutanoate <=> 2-Oxoglutarate + O-Phospho-4-hydroxy-L-threonine  (cytosol)
   Genes: G_PA14_23270 [FIV02_09575]
   Rhea 16573, 16574; KEGG R05085; MetaNetX MNXR102169

57. 4-Hydroxy-L-threonine synthase, EC 4.2.3.-, 4.2.3.1
   H2O + O-Phospho-4-hydroxy-L-threonine => Phosphate + 4-Hydroxy-L-threonine  (cytosol)
   Genes: G_PA14_16090 [FIV02_17980]
   Rhea 30659, 30660; KEGG R05086; MetaNetX MNXR95024

58. Ferrochelatase, EC 4.99.1.1
   Fe2+ + Protoporphyrin => 2 H+ + Protoheme  (cytosol)
   Genes: G_PA14_61580 [FIV02_05390]
   Rhea 22584, 22585; KEGG R00310; MetaNetX MNXR99471

59. GDP diphosphokinase, EC 2.7.6.5
   ATP + GDP => H+ + AMP + Guanosine 3',5'-bis(diphosphate)  (cytosol)
   Genes: G_PA14_70470 [FIV02_23405]
   Rhea 28098, 28099; MetaNetX MNXR100088

60. Guanosine-3',5'-bis(diphosphate) 3'-diphosphatase, EC 3.1.7.2, 2.7.6.5
   H2O + Guanosine 3',5'-bis(diphosphate) => Diphosphate + GDP  (cytosol)
   Genes: G_PA14_70470 [FIV02_23405]
   Rhea 14253, 14254; KEGG R00336; MetaNetX MNXR103109

61. Glutathione oxidoreductase, EC 1.8.1.7
   H+ + NADPH + Oxidized glutathione <=> NADP+ + 2 Reduced glutathione  (cytosol)
   Genes: G_PA14_38330 [FIV02_11680]
   Rhea 11740, 11741; KEGG R00115; MetaNetX MNXR100098

62. Formaldehyde glutathione ligase (spontaneous), EC 4.4.1.22
   Formaldehyde + Reduced glutathione <=> Hydroxymethylglutathione  (cytosol)
   Genes: G_PA_s0001 [PA_s0001]
   Rhea 22491, 22490; KEGG R06982; MetaNetX MNXR99239

63. Formaldehyde dehydrogenase, EC 1.1.1.-, 1.1.1.284, 1.1.1.1
   NAD+ + Hydroxymethylglutathione <=> H+ + NADH + S-Formylglutathione  (cytosol)
   Genes: G_PA14_17400 [FIV02_16320]
   Rhea 19985, 19986; KEGG R06983; MetaNetX MNXR99237

64. S-Formylglutathione hydralase, EC 3.1.2.12
   H2O + S-Formylglutathione => H+ + Formate + Reduced glutathione  (cytosol)
   Genes: G_PA14_17410 [FIV02_16315]
   Rhea 14961, 14962; KEGG R00527; MetaNetX MNXR104357

65. GTP cyclohydrolase I, EC 3.5.4.16
   H2O + GTP => H+ + Formate + 2-Amino-4-hydroxy-6-(erythro-1,2,3-trihydroxypropyl)dihydropteridine triphosphate  (cytosol)
   Genes: G_PA14_19630 [FIV02_13385] or G_PA14_42850 [FIV02_14865] or G_PA14_73050 [FIV02_24265]
   Rhea 17473, 17474; KEGG R00424; MetaNetX MNXR100453

66. 6-carboxy-5,6,7,8-tetrahydropterin synthase, EC 4.1.2.50, 4.2.3.12
   H2O + 2-Amino-4-hydroxy-6-(erythro-1,2,3-trihydroxypropyl)dihydropteridine triphosphate => H+ + Acetaldehyde + Inorganic triphosphate + 6-carboxy-5,6,7,8-tetrahydropterin  (cytosol)
   Genes: G_PA14_29600 [FIV02_13770]
   Rhea 27966, 27967; KEGG R09959; MetaNetX MNXR95095

67. 7-deaza-7-carboxyguanine synthase, EC 4.3.99.3
   H+ + 6-carboxy-5,6,7,8-tetrahydropterin => Ammonium + 7-deaza-7-carboxyguanine  (cytosol)
   Genes: G_PA14_51680 [FIV02_06430]
   Rhea 27974, 27975; KEGG R10002; MetaNetX MNXR96522

68. 7-cyano-7-carbaguanine synthase, EC 6.3.4.20
   ATP + Ammonium + 7-deaza-7-carboxyguanine => ADP + Phosphate + H2O + H+ + 7-cyano-7-carbaguanine  (cytosol)
   Genes: G_PA14_51670 [FIV02_06435]
   Rhea 27982, 27983; KEGG R09978; MetaNetX MNXR96492

69. 7-cyano-7-deazaguanine reductase, EC 1.7.1.13
   3 H+ + 2 NADPH + 7-cyano-7-carbaguanine => 2 NADP+ + 7-aminomethyl-7-deazaguanine  (cytosol)
   Genes: G_PA14_27850 [FIV02_14660]
   Rhea 13409, 13410; KEGG R07605; MetaNetX MNXR96521

70. Cobinamide adenyltransferase, EC 2.5.1.17
   ATP + H+ + Cobinamide <=> Inorganic triphosphate + Adenosyl cobinamide  (cytosol)
   Genes: G_PA14_47790 [FIV02_09010]
   MetaNetX MNXR96465

71. GTP diphosphokinase, EC 2.7.6.5
   ATP + GTP => H+ + AMP + Guanosine 3'-diphosphate 5'-triphosphate  (cytosol)
   Genes: G_PA14_52180 [FIV02_08925]
   Rhea 22088, 22089; KEGG R00429; MetaNetX MNXR100457

72. Guanosine-5'-triphosphate,3'-diphosphate diphosphatase, EC 3.6.1.11, 3.6.1.40
   H2O + Guanosine 3'-diphosphate 5'-triphosphate => Phosphate + H+ + Guanosine 3',5'-bis(diphosphate)  (cytosol)
   Genes: G_PA14_69220 [FIV02_01540]
   Rhea 13073, 13074; KEGG R03409; MetaNetX MNXR100099

73. Hydroxymethylpyrimidine kinase (ATP), EC 2.7.1.49, 2.7.4.7
   ATP + 4-Amino-5-hydroxymethyl-2-methylpyrimidine => ADP + H+ + 4-Amino-2-methyl-5-phosphomethylpyrimidine  (cytosol)
   Genes: G_PA14_12410 [FIV02_20130]
   MetaNetX MNXR143164

74. Phosphomethylpyrimidine kinase, EC 2.7.4.7, 2.7.1.49
   ATP + 4-Amino-2-methyl-5-phosphomethylpyrimidine => ADP + 2-Methyl-4-amino-5-hydroxymethylpyrimidine diphosphate  (cytosol)
   Genes: G_PA14_12410 [FIV02_20130]
   MetaNetX MNXR143305

75. 2-Methyl-4-amino-5-hydroxymethylpyrimidine diphosphatase
   H2O + 2-Methyl-4-amino-5-hydroxymethylpyrimidine diphosphate => Phosphate + H+ + 4-Amino-2-methyl-5-phosphomethylpyrimidine  (cytosol)
   Genes: G_PA14_30160 [FIV02_11505]
   MetaNetX MNXR142616

76. 3-methyl-2-oxobutanoate hydroxymethyltransferase, EC 2.1.2.11
   H2O + 3-Methyl-2-oxobutanoate + 5,10-Methylenetetrahydrofolate => 2-Dehydropantoate + 5,6,7,8-Tetrahydrofolate  (cytosol)
   Genes: G_PA14_62580 [FIV02_19110]
   Rhea 11824, 11825; KEGG R01226; MetaNetX MNXR101702

77. 2-dehydropantoate 2-reductase, EC 1.1.1.169
   H+ + NADPH + 2-Dehydropantoate => NADP+ + (R)-Pantoate  (cytosol)
   Genes: G_PA14_41900 [FIV02_12595] or G_PA14_57160 [FIV02_04840]
   Rhea 16233, 16234; KEGG R02472; MetaNetX MNXR97779

78. Pantothenate synthase, EC 6.3.2.1
   ATP + Beta-Alanine + (R)-Pantoate => H+ + AMP + Diphosphate + (R)-Pantothenate  (cytosol)
   Genes: G_PA14_62590 [FIV02_19115]
   Rhea 10912, 10913; KEGG R02473; MetaNetX MNXR102345

79. Pantothenate kinase, EC 2.7.1.33
   ATP + (R)-Pantothenate => ADP + H+ + D-4'-Phosphopantothenate  (cytosol)
   Genes: G_PA14_08630 [FIV02_21180]
   Rhea 16373, 16374; KEGG R03018; MetaNetX MNXR103050

80. Dihydrofolate reductase, EC 1.5.1.3
   H+ + NADPH + 7,8-Dihydrofolate <=> NADP+ + 5,6,7,8-Tetrahydrofolate  (cytosol)
   Genes: G_PA14_04580 [FIV02_22415]
   Rhea 15009, 15010; KEGG R00939; MetaNetX MNXR97401

81. NAD diphosphatase, EC 3.6.1.22, 3.6.1.9
   H2O + NAD+ => 2 H+ + AMP + NMN  (cytosol)
   Genes: G_PA14_40950 [FIV02_10680]
   Rhea 11800, 11801; KEGG R00103; MetaNetX MNXR101861

82. Nicotinamide-nucleotide amidase, EC 3.5.1.42
   H2O + NMN => Ammonium + Nicotinate D-ribonucleotide  (cytosol)
   Genes: G_PA14_17520 [FIV02_16255]
   Rhea 12400, 12401; KEGG R02322; MetaNetX MNXR101969

83. NAD kinase, EC 2.7.1.23
   ATP + NAD+ => ADP + H+ + NADP+  (cytosol)
   Genes: G_PA14_24220 [FIV02_15910]
   Rhea 18629, 18630; KEGG R00104; MetaNetX MNXR101882

84. Nicotinamidase, EC 3.5.1.19, 3.5.1.-
   H2O + Nicotinamide => Ammonium + Nicotinate  (cytosol)
   Genes: G_PA14_64950 [FIV02_07100]
   Rhea 14545, 14546; KEGG R01268; MetaNetX MNXR101977

85. Phosphopantothenoylcysteine decarboxylase, EC 4.1.1.36, 6.3.2.5
   H+ + N-((R)-4-Phosphopantothenoyl)-L-cysteine => CO2 + Pantetheine 4'-phosphate  (cytosol)
   Genes: G_PA14_70240 [FIV02_23345]
   Rhea 16793, 16794; KEGG R03269; MetaNetX MNXR103098

86. Pantetheine-phosphate adenylyltransferase, EC 2.7.7.3
   ATP + H+ + Pantetheine 4'-phosphate => Diphosphate + Dephospho-CoA  (cytosol)
   Genes: G_PA14_04760 [FIV02_22265]
   Rhea 19801, 19802; KEGG R03035; MetaNetX MNXR95892

87. Dephospho-CoA kinase, EC 2.7.1.24
   ATP + Dephospho-CoA => ADP + H+ + CoA  (cytosol)
   Genes: G_PA14_58780 [FIV02_03970]
   Rhea 18245, 18246; KEGG R00130; MetaNetX MNXR97762

88. Pyridoxamine 5'-phosphate oxidase, EC 1.4.3.5
   H2O + O2 + Pyridoxamine 5'-phosphate => Hydrogen peroxide + Ammonium + Pyridoxal 5'-phosphate  (cytosol)
   Genes: G_PA14_50800 [FIV02_07190]
   Rhea 15817, 15818; KEGG R00277; MetaNetX MNXR103355

89. 4-amino-4-deoxychorismate synthase, EC 2.6.1.85, 4.1.3.27
   L-Glutamine + Chorismate => L-Glutamate + 4-amino-4-deoxychorismate  (cytosol)
   Genes: G_PA14_41820 [FIV02_12565]
   Rhea 11672, 11673; KEGG R01716; MetaNetX MNXR95440

90. 4-aminobenzoate synthase, EC 4.1.3.38
   4-amino-4-deoxychorismate => H+ + Pyruvate + 4-Aminobenzoate  (cytosol)
   Genes: G_PA14_25710 [FIV02_08205]
   Rhea 16201, 16202; KEGG R05553; MetaNetX MNXR95436

91. Dihydrofolate synthase, EC 6.3.2.12, 6.3.2.17
   ATP + L-Glutamate + Dihydropteroate => ADP + Phosphate + H+ + 7,8-Dihydrofolate  (cytosol)
   Genes: G_PA14_23880 [FIV02_09865]
   Rhea 23584, 23585; KEGG R02237; MetaNetX MNXR140043

92. Gamma-glutamylcysteine synthetase, EC 6.3.2.2
   ATP + L-Glutamate + L-Cysteine => ADP + Phosphate + H+ + Gamma-L-Glutamyl-L-cysteine  (cytosol)
   Genes: G_PA14_68730 [FIV02_01850]
   Rhea 13285, 13286; KEGG R00894; MetaNetX MNXR100074

93. Glutathione synthetase, EC 6.3.2.3
   ATP + Glycine + Gamma-L-Glutamyl-L-cysteine => ADP + Phosphate + H+ + Reduced glutathione  (cytosol)
   Genes: G_PA14_05310 [FIV02_02070]
   Rhea 13557, 13558; KEGG R00497; MetaNetX MNXR100450

94. Glutamyl-tRNA synthetase, EC 6.1.1.-, 6.1.1.17, 6.1.1.24
   ATP + L-Glutamate + TRNA (Glu) => AMP + Diphosphate + L-Glutamyl-tRNA(Glu)  (cytosol)
   Genes: G_PA14_23560 [FIV02_09740]
   KEGG R05578; MetaNetX MNXR100295

95. Glutamyl-tRNA reductase, EC 1.2.1.70
   H+ + NADPH + L-Glutamyl-tRNA(Glu) => NADP+ + L-Glutamate 1-semialdehyde + TRNA (Glu)  (cytosol)
   Genes: G_PA14_61710 [FIV02_05300]
   KEGG R04109; MetaNetX MNXR100294

96. Glutamate-1-semialdehyde aminotransferase, EC 5.4.3.8
   L-Glutamate 1-semialdehyde <=> 5-Amino-4-oxopentanoate  (cytosol)
   Genes: G_PA14_12390 [FIV02_20140] or G_PA14_72870 [FIV02_24200]
   Rhea 14265, 14266; KEGG R02272; MetaNetX MNXR99850

97. Porphobilinogen synthase, EC 4.2.1.24
   2 5-Amino-4-oxopentanoate => 2 H2O + H+ + Porphobilinogen  (cytosol)
   Genes: G_PA14_69240 [FIV02_01510]
   Rhea 24064, 24065; KEGG R00036; MetaNetX MNXR103095

98. Hydroxymethylbilane synthase, EC 2.5.1.61, 4.3.1.8
   H2O + 4 Porphobilinogen => 4 Ammonium + Hydroxymethylbilane  (cytosol)
   Genes: G_PA14_69450 [FIV02_01410]
   Rhea 13185, 13186; KEGG R00084; MetaNetX MNXR100658

99. Uroporphyrinogen-III synthase, EC 4.2.1.75
   Hydroxymethylbilane => H2O + Uroporphyrinogen III  (cytosol)
   Genes: G_PA14_69440 [FIV02_01415]
   Rhea 18965, 18966; KEGG R03165; MetaNetX MNXR105139

100. Uroporphyrinogen methyltransferase, EC 2.1.1.107, 1.3.1.76, 4.99.1.4
   2 S-Adenosyl-L-methionine + Uroporphyrinogen III => H+ + 2 S-Adenosyl-L-homocysteine + Dihydrosirohydrochlorin  (cytosol)
   Genes: G_PA14_30340 [FIV02_11580] or G_PA14_41563 [FIV02_12435]
   Rhea 32459, 32460; KEGG R03194; MetaNetX MNXR105137

101. Sirohydrochlorin dehydrogenase (NAD), EC 1.3.1.76, 2.1.1.107, 4.99.1.4
   NAD+ + Dihydrosirohydrochlorin => H+ + NADH + Sirohydrochlorin  (cytosol)
   Genes: G_PA14_30340 [FIV02_11580]
   Rhea 15613, 15614; KEGG R03947; MetaNetX MNXR104373

102. Sirohydrochlorin ferrochelatase, EC 4.99.1.4, 1.3.1.76, 2.1.1.107
   Fe2+ + Sirohydrochlorin => 3 H+ + Siroheme  (cytosol)
   Genes: G_PA14_30340 [FIV02_11580]
   Rhea 24360, 24361; KEGG R02864; MetaNetX MNXR104375

103. Uroporphyrinogen decarboxylase (uroporphyrinogen III), EC 4.1.1.37
   4 H+ + Uroporphyrinogen III => 4 CO2 + Coproporphyrinogen III  (cytosol)
   Genes: G_PA14_66550 [FIV02_02750]
   Rhea 19865, 19866; KEGG R03197; MetaNetX MNXR105140

104. Coproporphyrinogen oxidase (O2 required), EC 1.3.3.3
   O2 + 2 H+ + Coproporphyrinogen III => 2 H2O + 2 CO2 + Protoporphyrinogen IX  (cytosol)
   Genes: G_PA14_00280 [FIV02_00230]
   Rhea 18257, 18258; KEGG R03220; MetaNetX MNXR96880

105. Oxygen Independent coproporphyrinogen-III oxidase, EC 1.3.98.3, 1.3.99.22
   2 S-Adenosyl-L-methionine + Coproporphyrinogen III => 2 CO2 + 2 5'-Deoxyadenosine + 2 L-Methionine + Protoporphyrinogen IX  (cytosol)
   Genes: G_PA14_44470 [FIV02_10285]
   Rhea 15425, 15426; KEGG R06895; MetaNetX MNXR96881

106. 2-octaprenyl-6-methoxyphenol hydroxylase, EC 1.14.13.-
   0.5 O2 + 2-Octaprenyl-6-methoxyphenol => 2-Octaprenyl-6-methoxy-1,4-benzoquinol  (cytosol)
   Genes: G_PA14_68980 [FIV02_01695]
   MetaNetX MNXR138671

107. 2-Octaprenyl-6-methoxy-benzoquinol methylase, EC 2.1.1.201, 2.1.1.163
   S-Adenosyl-L-methionine + 2-Octaprenyl-6-methoxy-1,4-benzoquinol => H+ + S-Adenosyl-L-homocysteine + 2-Octaprenyl-3-methyl-6-methoxy- 1,4-benzoquinol  (cytosol)
   Genes: G_PA14_66900 [FIV02_02600]
   Rhea 27774, 27775; MetaNetX MNXR115030

108. 2-Octaprenyl-3-methyl-6-methoxy-1,4-benzoquinol hydroxylase, EC 1.14.13.-
   0.5 O2 + 2-Octaprenyl-3-methyl-6-methoxy- 1,4-benzoquinol => 2-Octaprenyl-3-methyl-5-hydroxy-6-methoxy-1,4-benzoquinol  (cytosol)
   Genes: G_PA14_08400 [FIV02_21285] or G_PA14_68955 [FIV02_01700]
   MetaNetX MNXR138669

109. 3-Dimethylubiquinonol 3-methyltransferase, EC 2.1.1.64, 2.1.1.222
   S-Adenosyl-L-methionine + 2-Octaprenyl-3-methyl-5-hydroxy-6-methoxy-1,4-benzoquinol => H+ + S-Adenosyl-L-homocysteine + Ubiquinol-8  (cytosol)
   Genes: G_PA14_23220 [FIV02_09555]
   Rhea 28679, 28680; MetaNetX MNXR97527

110. Adenosylcobyric acid synthase (glutamine-hydrolysing), EC 6.3.5.10
   4 ATP + 4 H2O + 4 L-Glutamine + Adenosyl cobyrinate diamide => 4 ADP + 4 L-Glutamate + 4 Phosphate + 4 H+ + Adenosylcobyric acid  (cytosol)
   Genes: G_PA14_47690 [FIV02_09035]
   MetaNetX MNXR95441

111. ISC [4Fe-4S] Transfer
   4 H+ + IscU with bound [4Fe-4S] cluster => [4Fe-4S] iron-sulfur cluster + IscU scaffold protein  (cytosol)
   Genes: G_PA14_14750 [FIV02_18310] and G_PA14_14740 [FIV02_18315]
   MetaNetX MNXR100771

112. SUF Cysteine desulfuration, EC 2.8.1.7, 4.4.1.-, 4.4.1.16
   L-Cysteine + SufSE sulfur acceptor complex => L-Alanine + SufSE with bound sulfur  (cytosol)
   Genes: G_PA14_16930 [FIV02_16490] and G_PA14_16920 [FIV02_16495]
   MetaNetX MNXR104298

113. 4-amino-2-methyl-5-phosphomethylpyrimidine synthetase, EC 4.1.99.17
   H2O + NAD+ + 5-amino-1-(5-phospho-D-ribosyl)imidazole => 3 H+ + NADH + 4-Amino-2-methyl-5-phosphomethylpyrimidine + 2 Formate  (cytosol)
   Genes: G_PA14_65740 [FIV02_03015]
   MetaNetX MNXR142626

114. Lipoyl(octanoyl) transferase, EC 2.3.1.181
   H+ + Octanoyl-ACP (n-C8:0ACP) => Acyl carrier protein + Octanoate (protein bound)  (cytosol)
   Genes: G_PA14_12120 [FIV02_20230]
   MetaNetX MNXR101089

115. Dihydroneopterin epimerase, EC 4.1.2.25
   Dihydroneopterin <=> Dihydromonapterin  (cytosol)
   Genes: G_PA14_07590 [FIV02_21470]
   MetaNetX MNXR138236

116. Dihydromonapterin reductase, EC 1.5.1.-, 1.5.1.3
   H+ + NADPH + Dihydromonapterin => NADP+ + Tetrahydromonapterin  (cytosol)
   Genes: G_PA14_19640 [FIV02_13380]
   MetaNetX MNXR97405

117. L-aspartate oxidase, EC 1.4.3.16
   L-Aspartate + Ubiquinone-8 => H+ + Iminoaspartate + Ubiquinol-8  (cytosol)
   Genes: G_PA14_54450 [FIV02_07350]
   Rhea 28683, 28684; MetaNetX MNXR96091

118. L-aspartate oxidase, EC 1.5.99.-, 1.4.3.16
   L-Aspartate + Fumarate => H+ + Succinate + Iminoaspartate  (cytosol)
   Genes: G_PA14_54450 [FIV02_07350]
   Rhea 30043, 30044; MetaNetX MNXR96093

119. 2,3-dihydroxybenzoylserine hydrolase
   H2O + 2,3-dihydroxybenzoylserine => L-Serine + 2,3-Dihydroxybenzoate  (cytosol)
   MetaNetX MNXR97370

120. 2,3-dihydroxybenzoate adenylate synthase, EC 2.7.7.58
   ATP + H+ + 2,3-Dihydroxybenzoate => Diphosphate + (2,3-Dihydroxybenzoyl)adenylate  (cytosol)
   Rhea 20230, 20231; KEGG R01504; MetaNetX MNXR97369

121. L-aspartate oxidase, EC 1.4.3.16
   L-Aspartate + Ubiquinone-9 => H+ + Iminoaspartate + Ubiquinol-9  (cytosol)
   Genes: G_PA14_54450 [FIV02_07350]
   Rhea 28683, 28684; MetaNetX MNXR96091

122. Acyl-carrier protein synthase, EC 2.7.8.7
   CoA + Apoprotein => H+ + Adenosine 3',5'-bisphosphate + Acyl carrier protein  (cytosol)
   Genes: G_PA14_49340 [FIV02_16940]
   MetaNetX MNXR95403

123. Thiamin pyrophosphatase, EC 3.6.1.-, 3.6.1.15
   H2O + Thiamine diphosphate => Phosphate + H+ + Thiamin monophosphate  (cytosol)
   Genes: G_PA14_65420 [FIV02_03100]
   Rhea 27998, 27999; KEGG R00615; MetaNetX MNXR104756

124. Thiamine-phosphate kinase, EC 2.7.4.16
   ATP + Thiamin monophosphate => ADP + Thiamine diphosphate  (cytosol)
   Genes: G_PA14_11460 [FIV02_20795]
   Rhea 15913, 15914; KEGG R00617; MetaNetX MNXR104907